One subsystem of P1_A3 (Mvgnu/glyclact), a genome-scale metabolic model of an organism or community that the file does not name: 247 reactions and 117 genes (part 1 of 2).
The model file names no subsystems; reactions are grouped by the subsystem or pathway that their identifiers have in BiGG, VMH, KEGG or MetaCyc, so a group may be only a fragment of its pathway.

reaction | equation | compartment | EC | gene rule | PMID
1,2 diacylglycerol transport via flipping (periplasm to cytoplasm, n-C14:0) | 1,2-Diacyl-sn-glycerol (ditetradecanoyl, n-C14:0) [periplasm] => 1,2-Diacyl-sn-glycerol (ditetradecanoyl, n-C14:0) [cytosol] | several | - | - | -
1,2 diacylglycerol transport via flipping (periplasm to cytoplasm, n-C16:0) | 1,2-Diacyl-sn-glycerol (dihexadecanoyl, n-C16:0) [periplasm] => 1,2-Diacyl-sn-glycerol (dihexadecanoyl, n-C16:0) [cytosol] | several | - | - | -
1,2 diacylglycerol transport via flipping (periplasm to cytoplasm, n-C18:0) | 1,2-Diacyl-sn-glycerol (dioctadecanoyl, n-C18:0) [periplasm] => 1,2-Diacyl-sn-glycerol (dioctadecanoyl, n-C18:0) [cytosol] | several | - | - | -
1,2 diacylglycerol transport via flipping (periplasm to cytoplasm, n-C18:1) | 1,2-Diacyl-sn-glycerol (dioctadec-11-enoyl, n-C18:1) [periplasm] => 1,2-Diacyl-sn-glycerol (dioctadec-11-enoyl, n-C18:1) [cytosol] | several | - | - | -
2-Acyl-sn-glycero-3-phosphatidate (n-C14:1) transporter via facilitated diffusion (periplasm) | 2-tetradec-7-enoyl-sn-glycerol 3-phosphate [periplasm] => 2-tetradec-7-enoyl-sn-glycerol 3-phosphate [cytosol] | several | - | - | -
2-Acyl-sn-glycero-3-phosphatidate (n-C16:1) transporter via facilitated diffusion (periplasm) | 2-hexadec-9-enoyl-sn-glycerol 3-phosphate [periplasm] => 2-hexadec-9-enoyl-sn-glycerol 3-phosphate [cytosol] | several | - | - | -
2-Acyl-sn-glycero-3-phosphoethanolamine (n-C14:1) transporter via facilitated diffusion (periplasm) | 2-Acyl-sn-glycero-3-phosphoethanolamine (n-C14:1) [periplasm] => 2-Acyl-sn-glycero-3-phosphoethanolamine (n-C14:1) [cytosol] | several | - | - | -
2-Acyl-sn-glycero-3-phosphoethanolamine (n-C16:1) transporter via facilitated diffusion (periplasm) | 2-Acyl-sn-glycero-3-phosphoethanolamine (n-C16:1) [periplasm] => 2-Acyl-sn-glycero-3-phosphoethanolamine (n-C16:1) [cytosol] | several | - | - | -
2-Acyl-sn-glycero-3-phosphoglycerol (n-C12:0) transporter via facilitated diffusion (periplasm) | 2-Acyl-sn-glycero-3-phosphoglycerol (n-C12:0) [periplasm] => 2-Acyl-sn-glycero-3-phosphoglycerol (n-C12:0) [cytosol] | several | - | - | -
2-Acyl-sn-glycero-3-phosphoglycerol (n-C14:0) transporter via facilitated diffusion (periplasm) | 2-Acyl-sn-glycero-3-phosphoglycerol (n-C14:0) [periplasm] => 2-Acyl-sn-glycero-3-phosphoglycerol (n-C14:0) [cytosol] | several | - | - | -
2-Acyl-sn-glycero-3-phosphoglycerol (n-C14:1) transporter via facilitated diffusion (periplasm) | 2-Acyl-sn-glycero-3-phosphoglycerol (n-C14:1) [periplasm] => 2-Acyl-sn-glycero-3-phosphoglycerol (n-C14:1) [cytosol] | several | - | - | -
2-Acyl-sn-glycero-3-phosphoglycerol (n-C16:0) transporter via facilitated diffusion (periplasm) | 2-Acyl-sn-glycero-3-phosphoglycerol (n-C16:0) [periplasm] => 2-Acyl-sn-glycero-3-phosphoglycerol (n-C16:0) [cytosol] | several | - | - | -
2-Acyl-sn-glycero-3-phosphoglycerol (n-C16:1) transporter via facilitated diffusion (periplasm) | 2-Acyl-sn-glycero-3-phosphoglycerol (n-C16:1) [periplasm] => 2-Acyl-sn-glycero-3-phosphoglycerol (n-C16:1) [cytosol] | several | - | - | -
2-Acyl-sn-glycero-3-phosphoglycerol (n-C18:0) transporter via facilitated diffusion (periplasm) | 2-Acyl-sn-glycero-3-phosphoglycerol (n-C18:0) [periplasm] => 2-Acyl-sn-glycero-3-phosphoglycerol (n-C18:0) [cytosol] | several | - | - | -
2-Acyl-sn-glycero-3-phosphoglycerol (n-C18:1) transporter via facilitated diffusion (periplasm) | 2-Acyl-sn-glycero-3-phosphoglycerol (n-C18:1) [periplasm] => 2-Acyl-sn-glycero-3-phosphoglycerol (n-C18:1) [cytosol] | several | - | - | -
2-oxobutanoate transport out via proton symport (periplasm) | 2-Oxobutanoate [periplasm] + H+ [periplasm] => 2-Oxobutanoate [cytosol] + H+ [cytosol] | several | - | - | -
D Glycerate 2 phosphate phosphate antiporter periplasm | D-Glycerate 2-phosphate [periplasm] + Phosphate [cytosol] => D-Glycerate 2-phosphate [cytosol] + Phosphate [periplasm] | several | - | LPDLLENK_03732 | -
H+/Isovalerate symport (periplasm) | 3-Methylbutanoic acid [periplasm] + H+ [periplasm] => 3-Methylbutanoic acid [cytosol] + H+ [cytosol] | several | - | LPDLLENK_03715 | -
Na+/Isovalerate symport (periplasm) | 3-Methylbutanoic acid [periplasm] + Sodium [periplasm] => 3-Methylbutanoic acid [cytosol] + Sodium [cytosol] | several | - | LPDLLENK_03715 | -
3 Phospho D glycerate phosphate antiporter periplasm | 3-Phospho-D-glycerate [periplasm] + Phosphate [cytosol] => 3-Phospho-D-glycerate [cytosol] + Phosphate [periplasm] | several | - | LPDLLENK_03732 | -
4 hydroxyphenylacetate transport in via proton symport periplasm | 4 Hydroxyphenylacetic acid C8H8O3 [periplasm] + H+ [periplasm] => 4 Hydroxyphenylacetic acid C8H8O3 [cytosol] + H+ [cytosol] | several | - | - | -
4-aminobutyrate transport in via proton symport (periplasm) | 4-Aminobutanoate [periplasm] + H+ [periplasm] => 4-Aminobutanoate [cytosol] + H+ [cytosol] | several | - | LPDLLENK_00503 | -
Acetoacetate transport via proton symport  (periplasm) | Acetoacetate [periplasm] + H+ [periplasm] => Acetoacetate [cytosol] + H+ [cytosol] | several | - | LPDLLENK_03550 | -
N-acetylneuraminate proton symport (periplasm) | N-Acetylneuraminate [periplasm] + H+ [periplasm] => N-Acetylneuraminate [cytosol] + H+ [cytosol] | several | - | LPDLLENK_02756 | -
Citrate transport via sodium symport  periplasm | Cis-Aconitate [periplasm] + Sodium [periplasm] => Cis-Aconitate [cytosol] + Sodium [cytosol] | several | - | LPDLLENK_03628 and LPDLLENK_03630 | -
Cisaconitate transport periplasm | Cis-Aconitate [periplasm] => Cis-Aconitate [cytosol] | several | - | LPDLLENK_03628 and LPDLLENK_03630 | -
O-Acetyl-L-serine export via facilitated transport | O-Acetyl-L-serine [cytosol] => O-Acetyl-L-serine [periplasm] | several | - | LPDLLENK_00029 or LPDLLENK_01103 or LPDLLENK_01115 or LPDLLENK_01218 | -
Acetate reversible transport via proton symport (periplasm) | Acetate [periplasm] + H+ [periplasm] => Acetate [cytosol] + H+ [cytosol] | several | - | LPDLLENK_03715 | -
Na+/Acetate symport (periplasm) | Acetate [periplasm] + Sodium [periplasm] => Acetate [cytosol] + Sodium [cytosol] | several | - | LPDLLENK_03715 | -
Acetate transport in via proton symport | Acetate [periplasm] + 2 H+ [periplasm] => Acetate [cytosol] + 2 H+ [cytosol] | several | - | LPDLLENK_03210 | -
AEP transport via ABC system periplasm | 2-Aminoethylphosphonate [periplasm] + ATP [cytosol] + H2O [cytosol] => 2-Aminoethylphosphonate [cytosol] + ADP [cytosol] + H+ [cytosol] + Phosphate [cytosol] | several | - | LPDLLENK_01773 and LPDLLENK_03332 | -
Quorum signal AI-2 exporter | (2R,4S)-2-methyl-2,3,3,4-tetrahydroxytetrahydrofuran [cytosol] => (2R,4S)-2-methyl-2,3,3,4-tetrahydroxytetrahydrofuran [periplasm] | several | - | LPDLLENK_00122 | -
D-alanyl-D-alanine (DalaDala) transport via ABC system (periplasm) | D-Alanyl-D-alanine [periplasm] + ATP [cytosol] + H2O [cytosol] => ADP [cytosol] + D-Alanyl-D-alanine [cytosol] + H+ [cytosol] + Phosphate [cytosol] | several | - | (LPDLLENK_00921 and LPDLLENK_02838) or (LPDLLENK_00921 and LPDLLENK_01652 and LPDLLENK_02838) or (LPDLLENK_01649 and LPDLLENK_02834 and LPDLLENK_02836) or (LPDLLENK_01649 and LPDLLENK_02834 and LPDLLENK_02836 and LPDLLENK_02837) or (LPDLLENK_01649 and LPDLLENK_02834 and LPDLLENK_02837 and LPDLLENK_02838) | -
L-alanine transport via ABC system (periplasm) | L-Alanine [periplasm] + ATP [cytosol] + H2O [cytosol] => ADP [cytosol] + L-Alanine [cytosol] + H+ [cytosol] + Phosphate [cytosol] | several | - | LPDLLENK_04442 or (LPDLLENK_02487 and LPDLLENK_02489 and LPDLLENK_04442) | -
L-alanine transport in via proton symport (periplasm) | L-Alanine [periplasm] + H+ [periplasm] => L-Alanine [cytosol] + H+ [cytosol] | several | - | LPDLLENK_00748 or LPDLLENK_01886 | -
Arsenite transporter via sodium antiport (periplasm) | Arsenite [cytosol] + Sodium [periplasm] => Arsenite [periplasm] + Sodium [cytosol] | several | - | LPDLLENK_00194 | -
Aspartate transport via proton symport (2 H) (periplasm) | L-Aspartate [periplasm] + 2 H+ [periplasm] => L-Aspartate [cytosol] + 2 H+ [cytosol] | several | - | LPDLLENK_03210 | -
Succinate:aspartate antiporter (periplasm) | L-Aspartate [periplasm] + Succinate [cytosol] <=> L-Aspartate [cytosol] + Succinate [periplasm] | several | - | LPDLLENK_04862 | -
Succinate transport via diffusion in (periplasm) | Succinate [periplasm] <=> Succinate [cytosol] | several | - | - | -
Citrate transport via succinate antiport (periplasm) | Citrate [periplasm] + Succinate [cytosol] => Citrate [cytosol] + Succinate [periplasm] | several | - | LPDLLENK_03504 | -
Citrate transport out via proton antiport (periplasm) | Citrate [cytosol] + H+ [periplasm] => Citrate [periplasm] + H+ [cytosol] | several | - | - | -
Citrate transport via sodium symport  periplasm | Citrate [periplasm] + Sodium [periplasm] => Citrate [cytosol] + Sodium [cytosol] | several | - | LPDLLENK_03628 and LPDLLENK_03630 | -
Citrate transport periplasm | Citrate [periplasm] => Citrate [cytosol] | several | - | LPDLLENK_03628 and LPDLLENK_03630 | -
Succinate transport via proton symport (2 H) (periplasm) | 2 H+ [periplasm] + Succinate [periplasm] => 2 H+ [cytosol] + Succinate [cytosol] | several | - | LPDLLENK_03210 | -
Succinate:fumarate antiporter (periplasm) | Fumarate [periplasm] + Succinate [cytosol] <=> Fumarate [cytosol] + Succinate [periplasm] | several | - | LPDLLENK_04862 | -
Succinate:malate antiporter (periplasm) | L-Malate [periplasm] + Succinate [cytosol] <=> L-Malate [cytosol] + Succinate [periplasm] | several | - | LPDLLENK_04862 | -
Tartrate/succinate antiporter (periplasm) | Succinate [cytosol] + L-tartrate [periplasm] <=> Succinate [periplasm] + L-tartrate [cytosol] | several | - | LPDLLENK_03504 | -
Tartrate facilitated transport periplasm | L-tartrate [periplasm] <=> L-tartrate [cytosol] | several | - | - | -
L-aspartate transport in via proton symport (periplasm) | L-Aspartate [periplasm] + H+ [periplasm] => L-Aspartate [cytosol] + H+ [cytosol] | several | - | LPDLLENK_04675 | -
Beta-alanine transport in via proton symport (periplasm) | Beta-Alanine [periplasm] + H+ [periplasm] => Beta-Alanine [cytosol] + H+ [cytosol] | several | - | LPDLLENK_00748 or LPDLLENK_01886 | -
Bicarbonate transport via ABC system (periplasm) | ATP [cytosol] + H2O [cytosol] + Bicarbonate [periplasm] => ADP [cytosol] + H+ [cytosol] + Bicarbonate [cytosol] + Phosphate [cytosol] | several | - | LPDLLENK_03647 | -
Transport of (r)-3-hydroxybutanoate [extraorganism-cytosol](passive) | (R)-3-Hydroxybutanoate [periplasm] + H+ [periplasm] => (R)-3-Hydroxybutanoate [cytosol] + H+ [cytosol] | several | - | LPDLLENK_03987 | -
R 3 Hydroxy acid transport diffusion C40   periplasm | (R)-3-Hydroxybutanoate [periplasm] <=> (R)-3-Hydroxybutanoate [cytosol] | several | - | - | -
Butanol transport via proton symport (periplasm) | Butanol [periplasm] + H+ [periplasm] => Butanol [cytosol] + H+ [cytosol] | several | - | - | -
Butanesulfonate transport via ABC system (periplasm) | ATP [cytosol] + Butanesulfonate [periplasm] + H2O [cytosol] => ADP [cytosol] + Butanesulfonate [cytosol] + H+ [cytosol] + Phosphate [cytosol] | several | - | LPDLLENK_01788 or LPDLLENK_03647 | -
Butyrate transport via proton symport, reversible (periplasm) | Butyrate (n-C4:0) [periplasm] + H+ [periplasm] => Butyrate (n-C4:0) [cytosol] + H+ [cytosol] | several | - | LPDLLENK_03550 or LPDLLENK_03715 | -
Butyrate transport via sodium symport (periplasm) | Butyrate (n-C4:0) [periplasm] + Sodium [periplasm] => Butyrate (n-C4:0) [cytosol] + Sodium [cytosol] | several | - | LPDLLENK_03715 | -
Benzyl alcohol transport in via proton symport (periplasm) | Benzyl alcohol [periplasm] + H+ [periplasm] => Benzyl alcohol [cytosol] + H+ [cytosol] | several | - | - | -
Benzaldehyde transport in via proton symport (periplasm) | Benzaldehyde [periplasm] + H+ [periplasm] => Benzaldehyde [cytosol] + H+ [cytosol] | several | - | - | -
Benzoate transport in via proton symport (periplasm) | Benzoate [periplasm] + H+ [periplasm] => Benzoate [cytosol] + H+ [cytosol] | several | - | LPDLLENK_02163 | -
Benzoate transport in via proton symport  2H | Benzoate [periplasm] + 2 H+ [periplasm] => Benzoate [cytosol] + 2 H+ [cytosol] | several | - | LPDLLENK_03210 | -
Cadmium (Cd+2) transport out via proton antiport (periplasm) | Cadmium [cytosol] + H+ [periplasm] + Potassium [periplasm] => Cadmium [periplasm] + H+ [cytosol] + Potassium [cytosol] | several | - | LPDLLENK_00198 or LPDLLENK_03964 or (LPDLLENK_00198 and LPDLLENK_03964) | -
L-Cysteinylglycine (Cys-Gly) transport via ABC system (periplasm) | ATP [cytosol] + Cys Gly [periplasm] + H2O [cytosol] => ADP [cytosol] + Cys Gly [cytosol] + H+ [cytosol] + Phosphate [cytosol] | several | - | (LPDLLENK_01649 and LPDLLENK_02834 and LPDLLENK_02836) or (LPDLLENK_01649 and LPDLLENK_02834 and LPDLLENK_02836 and LPDLLENK_02837) or (LPDLLENK_01649 and LPDLLENK_02834 and LPDLLENK_02837 and LPDLLENK_02838) | -
Chloramphenicol transport via diffusion  periplasm to cytosol | Chloramphenicol [periplasm] => Chloramphenicol [cytosol] | several | - | - | -
CO2 transporter via diffusion (periplasm) | CO2 [periplasm] <=> CO2 [cytosol] | several | - | none (spontaneous) | -
Cobalt transport out via proton antiporter (periplasm) | Co2+ [cytosol] + H+ [periplasm] + Potassium [periplasm] => Co2+ [periplasm] + H+ [cytosol] + Potassium [cytosol] | several | - | LPDLLENK_00198 or LPDLLENK_03964 or (LPDLLENK_00198 and LPDLLENK_03964) | -
L-carnitine transport via ABC system (periplasm) | ATP [cytosol] + L-Carnitine [periplasm] + H2O [cytosol] => ADP [cytosol] + L-Carnitine [cytosol] + H+ [cytosol] + Phosphate [cytosol] | several | - | LPDLLENK_03332 or LPDLLENK_04084 or LPDLLENK_04490 | -
Crotonobetaine transport via ABC system (periplasm) | ATP [cytosol] + Crotonobetaine [periplasm] + H2O [cytosol] => ADP [cytosol] + Crotonobetaine [cytosol] + H+ [cytosol] + Phosphate [cytosol] | several | - | LPDLLENK_04084 | -
Cronobetaine outward transport (H+ antiport) | Crotonobetaine [periplasm] + H+ [periplasm] <=> Crotonobetaine [cytosol] + H+ [cytosol] | several | - | - | -
Copper transport via ABC system (periplasm) | ATP [cytosol] + Copper [periplasm] + H2O [cytosol] => ADP [cytosol] + Copper [cytosol] + H+ [cytosol] + Phosphate [cytosol] | several | 3.6.3.4 | LPDLLENK_01788 | -
Cyanate transport via proton symport  periplasm | Hydrogen cyanide [periplasm] + H+ [periplasm] => Hydrogen cyanide [cytosol] + H+ [cytosol] | several | - | LPDLLENK_03605 | -
Co transport via diffusion (periplasm to cytosol) | Carbon monoxide [periplasm] <=> Carbon monoxide [cytosol] | several | - | none (spontaneous) | -
D-alanine transport via ABC peptide transporter | D-Alanine [periplasm] + ATP [cytosol] + H2O [cytosol] => ADP [cytosol] + D-Alanine [cytosol] + H+ [cytosol] + Phosphate [cytosol] | several | - | LPDLLENK_02487 and LPDLLENK_04440 | -
D-alanine transport in via proton symport (periplasm) | D-Alanine [periplasm] + H+ [periplasm] => D-Alanine [cytosol] + H+ [cytosol] | several | - | LPDLLENK_00748 or LPDLLENK_01886 | -
M-diaminopimelic acid ABC transport (periplasm) | Meso-2,6-Diaminoheptanedioate [periplasm] + ATP [cytosol] + H2O [cytosol] => Meso-2,6-Diaminoheptanedioate [cytosol] + ADP [cytosol] + H+ [cytosol] + Phosphate [cytosol] | several | - | LPDLLENK_04503 | -
D-serine transport in via proton symport (periplasm) | H+ [periplasm] + D-Serine [periplasm] => H+ [cytosol] + D-Serine [cytosol] | several | - | LPDLLENK_00748 or LPDLLENK_01886 | -
Ethanesulfonate transport via ABC system (periplasm) | ATP [cytosol] + Ethanesulfonate [periplasm] + H2O [cytosol] => ADP [cytosol] + Ethanesulfonate [cytosol] + H+ [cytosol] + Phosphate [cytosol] | several | - | LPDLLENK_01788 or LPDLLENK_03647 | -
Ethanol reversible transport via diffusion (periplasm) | Ethanol [periplasm] <=> Ethanol [cytosol] | several | - | none (spontaneous) | -
Fatty-acid--CoA ligase (isobutanoate transport via vectoral Co-A coupling) | ATP [cytosol] + CoA [cytosol] + H+ [periplasm] + Isobutyrate [periplasm] => AMP [cytosol] + H+ [cytosol] + Isobutyryl-CoA [cytosol] + Diphosphate [cytosol] | several | - | - | -
Fatty-acid--CoA ligase (pentanoate / valerate transport via vectoral Co-A coupling) | ATP [cytosol] + CoA [cytosol] + H+ [periplasm] + Pentanoate [periplasm] => AMP [cytosol] + H+ [cytosol] + Diphosphate [cytosol] + Pentanoyl-CoA [cytosol] | several | - | - | -
FAD transporter, periplasm | FAD [cytosol] => FAD [periplasm] | several | - | LPDLLENK_02209 | -
Formaldehyde transport via diffusion (periplasm) | Formaldehyde [periplasm] <=> Formaldehyde [cytosol] | several | - | none (spontaneous) | -
Ferribactin  ABC system  cytoplasm to periplasm | ATP [cytosol] + Ferribactin Pputida KT2440 specific [cytosol] + H2O [cytosol] => ADP [cytosol] + Ferribactin Pputida KT2440 specific [periplasm] + H+ [cytosol] + Phosphate [cytosol] | several | - | - | -
Iron (III) transport via ABC system (GTP) (periplasm) | Iron (Fe3+) [periplasm] + GTP [cytosol] + H2O [cytosol] => Iron (Fe3+) [cytosol] + GDP [cytosol] + H+ [cytosol] + Phosphate [cytosol] | several | - | LPDLLENK_01826 | -
Enterochelin transport (secretion) | Enterochelin [cytosol] + H+ [periplasm] => Enterochelin [periplasm] + H+ [cytosol] | several | - | LPDLLENK_00220 | -
FMN transporter, periplasm | FMN C17H19N4O9P [cytosol] => FMN C17H19N4O9P [periplasm] | several | - | LPDLLENK_02209 | -
Formate transport via diffusion (cytoplasm to periplasm) | Formate [cytosol] => Formate [periplasm] | several | - | - | -
Oxalate:Formate antiporter (periplasm) | Formate [cytosol] + Oxalate [periplasm] <=> Formate [periplasm] + Oxalate [cytosol] | several | - | LPDLLENK_00344 | -
Fumarate transport via proton symport (2 H) (periplasm) | Fumarate [periplasm] + 2 H+ [periplasm] => Fumarate [cytosol] + 2 H+ [cytosol] | several | - | LPDLLENK_03210 | -
Fumarate transport via proton symport (3 H) (periplasm) | Fumarate [periplasm] + 3 H+ [periplasm] => Fumarate [cytosol] + 3 H+ [cytosol] | several | - | LPDLLENK_04862 | -
Sn-glycerol-3-phosphocholine transport via ABC system (periplasm) | ATP [cytosol] + Sn-Glycero-3-phosphocholine [periplasm] + H2O [cytosol] => ADP [cytosol] + Sn-Glycero-3-phosphocholine [cytosol] + H+ [cytosol] + Phosphate [cytosol] | several | - | LPDLLENK_03719 | -
Sn-glycerol-3-phosphoethanolamine transport via ABC system (periplasm) | ATP [cytosol] + Sn-Glycero-3-phosphoethanolamine [periplasm] + H2O [cytosol] => ADP [cytosol] + Sn-Glycero-3-phosphoethanolamine [cytosol] + H+ [cytosol] + Phosphate [cytosol] | several | - | LPDLLENK_03719 | -
Sn-glycerol-3-phosphoglycerol transport via ABC system (periplasm) | ATP [cytosol] + Glycerophosphoglycerol [periplasm] + H2O [cytosol] => ADP [cytosol] + Glycerophosphoglycerol [cytosol] + H+ [cytosol] + Phosphate [cytosol] | several | - | LPDLLENK_03719 | -
Sn-glycerol-3-phosphoethanolamine transport via ABC system (periplasm) | ATP [cytosol] + Sn-Glycero-3-phospho-1-inositol [periplasm] + H2O [cytosol] => ADP [cytosol] + Sn-Glycero-3-phospho-1-inositol [cytosol] + H+ [cytosol] + Phosphate [cytosol] | several | - | LPDLLENK_03719 | -
Sn-glycerol-3-phosphoserine transport via ABC system (periplasm) | ATP [cytosol] + Glycerophosphoserine [periplasm] + H2O [cytosol] => ADP [cytosol] + Glycerophosphoserine [cytosol] + H+ [cytosol] + Phosphate [cytosol] | several | - | LPDLLENK_03719 | -
D-galactarte transport via proton symport, reversible (periplasm) | D-Galactarate [periplasm] + H+ [periplasm] => D-Galactarate [cytosol] + H+ [cytosol] | several | - | LPDLLENK_00751 or LPDLLENK_04892 | -
D-galacturonate transport via proton symport, reversible (periplasm) | D-Galacturonate [periplasm] + H+ [periplasm] => D-Galacturonate [cytosol] + H+ [cytosol] | several | - | LPDLLENK_03521 | -
D-galactose transport via ABC system (periplasm) | ATP [cytosol] + D-Galactose [periplasm] + H2O [cytosol] => ADP [cytosol] + D-Galactose [cytosol] + H+ [cytosol] + Phosphate [cytosol] | several | 3.6.3.17 | LPDLLENK_00908 or LPDLLENK_00909 or (LPDLLENK_00908 and LPDLLENK_00909) | -
D-galactose transport in via proton symport (periplasm) | D-Galactose [periplasm] + H+ [periplasm] => D-Galactose [cytosol] + H+ [cytosol] | several | - | LPDLLENK_02643 | -
D-glucarate transport via proton symport, reversible (periplasm) | D-Glucarate [periplasm] + H+ [periplasm] => D-Glucarate [cytosol] + H+ [cytosol] | several | - | LPDLLENK_00751 or LPDLLENK_04892 | -
D-glucuronate transport via proton symport, reversible (periplasm) | D-Glucuronate [periplasm] + H+ [periplasm] => D-Glucuronate [cytosol] + H+ [cytosol] | several | - | LPDLLENK_03521 | -
D-glucose transport via ABC system (periplasm) | ATP [cytosol] + D-Glucose [periplasm] + H2O [cytosol] => ADP [cytosol] + D-Glucose [cytosol] + H+ [cytosol] + Phosphate [cytosol] | several | 3.6.3.17 | LPDLLENK_00908 or LPDLLENK_00909 or (LPDLLENK_00908 and LPDLLENK_00909) | -
D-glucose transport in via proton symport (periplasm) | D-Glucose [periplasm] + H+ [periplasm] => D-Glucose [cytosol] + H+ [cytosol] | several | - | LPDLLENK_02643 | -
L-glutamine transport via ABC system (periplasm) | ATP [cytosol] + L-Glutamine [periplasm] + H2O [cytosol] => ADP [cytosol] + L-Glutamine [cytosol] + H+ [cytosol] + Phosphate [cytosol] | several | 3.6.3.21 | LPDLLENK_01709 or LPDLLENK_04373 or LPDLLENK_04502 | -
L-glutamate transport via proton symport, reversible (periplasm) | L-Glutamate [periplasm] + H+ [periplasm] => L-Glutamate [cytosol] + H+ [cytosol] | several | - | LPDLLENK_03521 or LPDLLENK_04675 | -
Na+/glutamate symport (periplasm) | L-Glutamate [periplasm] + Sodium [periplasm] => L-Glutamate [cytosol] + Sodium [cytosol] | several | - | LPDLLENK_03521 | -
Sn-Glycerol 3-phosphate transport via ABC system (periplasm) | ATP [cytosol] + Glycerol 3-phosphate [periplasm] + H2O [cytosol] => ADP [cytosol] + Glycerol 3-phosphate [cytosol] + H+ [cytosol] + Phosphate [cytosol] | several | 3.6.3.20 | LPDLLENK_03719 | -
D-glycerate transport via proton symport, reversible (periplasm) | (R)-Glycerate [periplasm] + H+ [periplasm] => (R)-Glycerate [cytosol] + H+ [cytosol] | several | - | LPDLLENK_00751 or LPDLLENK_04892 | -
Glycolate transport via sodium symport (periplasm) | Glycolate [periplasm] + Sodium [periplasm] => Glycolate [cytosol] + Sodium [cytosol] | several | - | LPDLLENK_03715 | -
Glycerol transport via channel (periplasm) | Glycerol [cytosol] <=> Glycerol [periplasm] | several | - | none (spontaneous) | -
Guanine transport via diffusion (periplasm) | Guanine [periplasm] <=> Guanine [cytosol] | several | - | - | -
H2O transport via diffusion (periplasm) | H2O [periplasm] <=> H2O [cytosol] | several | - | none (spontaneous) | -
Hydrogen transport diffusion (periplasm) | Hydrogen [periplasm] <=> Hydrogen [cytosol] | several | - | none (spontaneous) | -
Hexanoate transport via proton symport, reversible (periplasm) | H+ [periplasm] + Hexanoate (n-C6:0) [periplasm] => H+ [cytosol] + Hexanoate (n-C6:0) [cytosol] | several | - | LPDLLENK_03550 | -
L-histidine transport via ABC system (periplasm) | ATP [cytosol] + H2O [cytosol] + L-Histidine [periplasm] => ADP [cytosol] + H+ [cytosol] + L-Histidine [cytosol] + Phosphate [cytosol] | several | 3.6.3.21 | LPDLLENK_04442 | -
L-histidine reversible transport via proton symport (periplasm) | H+ [periplasm] + L-Histidine [periplasm] => H+ [cytosol] + L-Histidine [cytosol] | several | - | LPDLLENK_01510 | -
L-homoserineserine efflux via proton symport | H+ [periplasm] + L-Homoserine [cytosol] => H+ [cytosol] + L-Homoserine [periplasm] | several | - | LPDLLENK_03497 | -
Hypoxanthine transport (periplasm) | Hypoxanthine [periplasm] <=> Hypoxanthine [cytosol] | several | - | - | -
Citrate transport via sodium symport  periplasm | Isocitrate [periplasm] + Sodium [periplasm] => Isocitrate [cytosol] + Sodium [cytosol] | several | - | LPDLLENK_03628 and LPDLLENK_03630 | -
Isocitrate transport periplasm | Isocitrate [periplasm] => Isocitrate [cytosol] | several | - | LPDLLENK_03628 and LPDLLENK_03630 | -
Isethionate transport via ABC system (periplasm) | ATP [cytosol] + H2O [cytosol] + Isethionic acid [periplasm] => ADP [cytosol] + H+ [cytosol] + Isethionic acid [cytosol] + Phosphate [cytosol] | several | - | LPDLLENK_01788 or LPDLLENK_03647 | -
Lactose transport via proton aniport (periplasm) | H+ [periplasm] + Lactose [cytosol] => H+ [cytosol] + Lactose [periplasm] | several | - | LPDLLENK_01561 or LPDLLENK_01722 or LPDLLENK_03037 | -
L-cysteate transport via ABC system (periplasm) | L-Cysteate [periplasm] + ATP [cytosol] + H2O [cytosol] => L-Cysteate [cytosol] + ADP [cytosol] + H+ [cytosol] + Phosphate [cytosol] | several | - | LPDLLENK_03647 | -
D-Malate transport via proton symport (2 H) (periplasm) | 2 H+ [periplasm] + D-Malate [periplasm] => 2 H+ [cytosol] + D-Malate [cytosol] | several | - | LPDLLENK_03210 | -
Maltohexaose transport via ABC system (periplasm) | ATP [cytosol] + H2O [cytosol] + Maltohexaose [periplasm] => ADP [cytosol] + H+ [cytosol] + Maltohexaose [cytosol] + Phosphate [cytosol] | several | - | LPDLLENK_03719 | -
Maltose transport via ABC system (periplasm) | ATP [cytosol] + H2O [cytosol] + Maltose [periplasm] => ADP [cytosol] + H+ [cytosol] + Maltose [cytosol] + Phosphate [cytosol] | several | 3.6.3.19 | LPDLLENK_03719 | -
Malate transport via proton symport (2 H) (periplasm) | 2 H+ [periplasm] + L-Malate [periplasm] => 2 H+ [cytosol] + L-Malate [cytosol] | several | - | LPDLLENK_03210 | -
Methanol reversible transport via diffusion (periplasm) | Methanol [periplasm] <=> Methanol [cytosol] | several | - | none (spontaneous) | -
D-methionine transport via ABC system (periplasm) | ATP [cytosol] + H2O [cytosol] + D-Methionine [periplasm] => ADP [cytosol] + H+ [cytosol] + D-Methionine [cytosol] + Phosphate [cytosol] | several | - | LPDLLENK_01365 or LPDLLENK_03356 or (LPDLLENK_01365 and LPDLLENK_03354) or (LPDLLENK_01365 and LPDLLENK_03354 and LPDLLENK_03356) | -
S-methylmethionine permease (periplasm) | H+ [periplasm] + S-Methyl-L-methionine [periplasm] => H+ [cytosol] + S-Methyl-L-methionine [cytosol] | several | - | LPDLLENK_01027 | -
Manganese transport in via permease (no H+) | Manganese [cytosol] => Manganese [periplasm] | several | - | LPDLLENK_03255 | -
Methanesulfonate transport via ABC system (periplasm) | ATP [cytosol] + H2O [cytosol] + Methanesulfonate [periplasm] => ADP [cytosol] + H+ [cytosol] + Methanesulfonate [cytosol] + Phosphate [cytosol] | several | - | LPDLLENK_01788 or LPDLLENK_03647 | -
Nickel transport out via antiport (periplasm) | H+ [periplasm] + Potassium [periplasm] + Nickel [cytosol] => H+ [cytosol] + Potassium [cytosol] + Nickel [periplasm] | several | - | LPDLLENK_00198 or LPDLLENK_03964 or (LPDLLENK_00198 and LPDLLENK_03964) | -
Nitrate transport via ABC system (periplasm) | ATP [cytosol] + H2O [cytosol] + Nitrate [periplasm] => ADP [cytosol] + H+ [cytosol] + Nitrate [cytosol] + Phosphate [cytosol] | several | 3.6.3.26 | LPDLLENK_00279 or LPDLLENK_03332 or (LPDLLENK_03332 and LPDLLENK_03647) | -
Oxaloacetate transport via proton symport 2 H  periplasm | 2 H+ [periplasm] + Oxaloacetate [periplasm] => 2 H+ [cytosol] + Oxaloacetate [cytosol] | several | - | LPDLLENK_03210 | -

Subsystem: Transport, Inner Membrane